Glycine, serine and threonine metabolism in Eubacterium siraeum V10Sc8a
Subsystem of Path2Models BMID000000142489, a genome-scale metabolic model of Eubacterium siraeum V10Sc8a. It holds 12 reactions and 12 genes.
The model assigns no subsystems; reactions are grouped by the KEGG pathway of their KEGG reaction, so a group may be only a fragment of its pathway. Arrows are two-way because the pipeline did not curate directions.

1. ATP:L-aspartate 4-phosphotransferase, EC 2.7.2.4
   ATP + L-aspartate(1-) <-> 4-phosphonato-L-aspartic acid(2-) + ADP  (intracellular)
   Genes: ES1_08100
   KEGG R00480

2. L-Aspartate-4-semialdehyde:NADP+ oxidoreductase (phosphorylating), EC 1.2.1.11
   H(+) + 4-phosphonato-L-aspartic acid(2-) + NADPH <-> L-aspartate 4-semialdehyde + NADP(+) + phosphate  (intracellular)
   Genes: ES1_20680
   KEGG R02291

3. L-Homoserine:NAD+ oxidoreductase, EC 1.1.1.3
   H(+) + NADH(2-) + L-aspartate 4-semialdehyde <-> L-homoserine zwitterion + NAD(+)  (intracellular)
   Genes: ES1_22140
   KEGG R01773

4. L-homoserine:NADP+ oxidoreductase, EC 1.1.1.3
   H(+) + L-aspartate 4-semialdehyde + NADPH <-> L-homoserine zwitterion + NADP(+)  (intracellular)
   Genes: ES1_22140
   KEGG R01775

5. 3-Phospho-D-glycerate:NAD+ 2-oxidoreductase, EC 1.1.1.95
   H(+) + NADH(2-) + 3-phospho-hydroxypyruvate <-> 3-phospho-D-glycerate + NAD(+)  (intracellular)
   Genes: ES1_02450
   KEGG R01513

6. 2-Phospho-D-glycerate 2,3-phosphomutase, EC 5.4.2.1, 5.4.2.4
   3-phospho-D-glycerate <-> 2-phospho-D-glycerate  (intracellular)
   Genes: ES1_01930 or ES1_08430 or ES1_14490
   KEGG R01518

7. 3-Phosphoserine:2-oxoglutarate aminotransferase, EC 2.6.1.52
   2-oxoglutarate + O-phospho-L-serine <-> 3-phospho-hydroxypyruvate + L-glutamate  (intracellular)
   Genes: ES1_02460
   KEGG R04173

8. L-threonine ammonia-lyase (2-oxobutanoate-forming), EC 4.3.1.19
   NH4(+) + 2-oxobutanoate <-> L-threonine zwitterion  (intracellular)
   Genes: ES1_20840
   KEGG R00996

9. O-phospho-L-homoserine phosphate-lyase (adding water;L-threonine-forming), EC 4.2.3.1, 4.2.99.2
   O-phosphonato-L-homoserine(2-) + H2O <-> L-threonine zwitterion + phosphate  (intracellular)
   Genes: ES1_20390
   KEGG R01466

10. L-serine ammonia-lyase, EC 4.2.1.13, 4.3.1.15, 4.3.1.17, 4.3.1.19
   NH4(+) + pyruvate <-> L-serine  (intracellular)
   Genes: ES1_20840
   KEGG R00220

11. L-serine hydro-lyase [adding 1-C-(indol-3-yl)glycerol 3-phosphate; L-tryptophan and glyceraldehyde-3-phosphate-forming], EC 4.2.1.20
   H2O + D-glyceraldehyde 3-phosphate + L-tryptophan zwitterion <-> L-serine + (1S,2R)-1-C-(indol-3-yl)glycerol 3-phosphate(2-)  (intracellular)
   Genes: ES1_25940
   KEGG R02722

12. Trimethylaminoacetate:L-homosysteine S-methyltransferase, EC 2.1.1.5
   homocysteine zwitterion + betaine <-> N,N-dimethylglycine zwitterion + L-methionine zwitterion  (intracellular)
   Genes: ES1_14000
   KEGG R02821

Genes: ES1_01930, ES1_08430, ES1_14490, ES1_02450, ES1_08100, ES1_02460, ES1_20840, ES1_20390, ES1_20680, ES1_22140, ES1_25940, ES1_14000